Valine, leucine and isoleucine degradation in Nitratidesulfovibrio vulgaris str. Hildenborough
Subsystem of Desulfovibrio_11 (cgj-tang/MAMBO_MCMC_run), a genome-scale metabolic model of Nitratidesulfovibrio vulgaris str. Hildenborough. It holds 3 reactions and 1 gene.
The model file names no subsystems; reactions are grouped by the subsystem or pathway that their identifiers have in BiGG, VMH, KEGG or MetaCyc, so a group may be only a fragment of its pathway.

- 2-Oxoglutarate + L-Isoleucine <-> L-Glutamate + 3MOP in the cytosol_0. L-Isoleucine:2-oxoglutarate aminotransferase (EC 2.6.1.42), encoded by fig|882.5.peg.2904.
- 2-Oxoglutarate + L-Valine <-> L-Glutamate + 3-Methyl-2-oxobutanoate in the cytosol_0. L-Valine:2-oxoglutarate aminotransferase (EC 2.6.1.42, 2.6.1.6), encoded by fig|882.5.peg.2904.
- 2-Oxoglutarate + L-Leucine <-> L-Glutamate + 4MOP in the cytosol_0. L-Leucine:2-oxoglutarate aminotransferase (EC 2.6.1.42, 2.6.1.6, 2.6.1.67), encoded by fig|882.5.peg.2904.